Glycerophospholipid metabolism in Ligilactobacillus salivarius
Subsystem of Lactobacillus salivarius strain NCIMB702343 (Tjmoutinho/Lactobacillus), a genome-scale metabolic model of Ligilactobacillus salivarius. It holds 10 reactions and 9 genes.
The model file names no subsystems; reactions are grouped by the subsystem or pathway that their identifiers have in BiGG, VMH, KEGG or MetaCyc, so a group may be only a fragment of its pathway.

1. sn-Glycero-3-phosphocholine glycerophosphohydrolase (rxn00758_c), EC 3.1.4.2, 3.1.4.46
   H2O + Glycerophosphocholine -> H+ + Glycerol-3-phosphate + Choline  (cytosol)
   Genes: 1624__SBML_DOT-SBML_DOT__peg_._1247 or 1624__SBML_DOT-SBML_DOT__peg_._1359

2. sn-Glycerol-3-phosphate:NADP+ 2-oxidoreductase (rxn00612_c), EC 1.1.1.94
   NADP + Glycerol-3-phosphate <-> NADPH + H+ + Glycerone-phosphate  (cytosol)
   Genes: 1624__SBML_DOT-SBML_DOT__peg_._31 or 1624__SBML_DOT-SBML_DOT__peg_._31

3. sn-Glycerol-3-phosphate:NAD+ 2-oxidoreductase (rxn00611_c), EC 1.1.1.8, 1.1.1.94
   NAD + Glycerol-3-phosphate <-> NADH + H+ + Glycerone-phosphate  (cytosol)
   Genes: 1624__SBML_DOT-SBML_DOT__peg_._31 or 1624__SBML_DOT-SBML_DOT__peg_._31

4. Acyl-CoA:glycerone-phosphate O-acyltransferase (rxn05919_c), EC 2.3.1.42
   Glycerone-phosphate + Acyl-CoA <-> CoA + Acylglycerone phosphate  (cytosol)
   Genes: 1624__SBML_DOT-SBML_DOT__peg_._1366 or 1624__SBML_DOT-SBML_DOT__peg_._1372

5. sn-Glycerol-3-phosphate:(acceptor) 2-oxidoreductase (rxn00616_c), EC 1.1.5.3, 1.1.99.5
   FAD + H+ + Glycerol-3-phosphate <-> Glycerone-phosphate + FADH2  (cytosol)
   Genes: 1624__SBML_DOT-SBML_DOT__peg_._1694

6. CTP:sn-glycerol-3-phosphate cytidylyltransferase (rxn00621_c), EC 2.7.7.39
   CTP + Glycerol-3-phosphate -> PPi + CDPglycerol  (cytosol)

7. ATP:choline phosphotransferase (rxn00751_c), EC 2.7.1.32
   ATP + Choline <-> ADP + H+ + Phosphocholine  (cytosol)
   Genes: 1624__SBML_DOT-SBML_DOT__peg_._218

8. CTP:ethanolamine-phosphate cytidylyltransferase (rxn01479_c), EC 2.7.7.14
   CTP + Phosphoethanolamine <-> PPi + CDPethanolamine  (cytosol)
   Genes: 1624__SBML_DOT-SBML_DOT__peg_._460

9. sn-Glycero-3-phosphoethanolamine glycerophosphohydrolase (rxn01073_c), EC 3.1.4.2, 3.1.4.46
   H2O + Glycerophosphoethanolamine -> H+ + Glycerol-3-phosphate + Aminoethanol  (cytosol)
   Genes: 1624__SBML_DOT-SBML_DOT__peg_._1247 or 1624__SBML_DOT-SBML_DOT__peg_._1359

10. ethanolamine ammonia-lyase (acetaldehyde-forming) (rxn00539_c), EC 4.3.1.7
   Aminoethanol -> NH3 + Acetaldehyde  (cytosol)
   Genes: 1624__SBML_DOT-SBML_DOT__peg_._383